AGORA2 Enterococcus faecalis TX1302: Glutamate metabolism
Organism: Enterococcus faecalis TX1302
5 reactions and 5 genes.

1. glutamate racemase, EC 5.1.1.3
   D-Glutamate <=> L-glutamate  (cytosol)
   Genes: HMPREF9516_RS07130
   MetaNetX MNXR31606

2. Glutamine Synthetase, EC 6.3.1.2
   ATP + L-glutamate + Ammonium => ADP + L-glutamine + H+ + phosphate  (cytosol)
   Genes: HMPREF9516_RS11115
   Rhea 16172; KEGG R00253; MetaNetX MNXR100024

3. L-Glutamate:NADP+ oxidoreductase (transaminating), EC 1.4.1.13
   2 L-glutamate + NADP+ <=> 2-Oxoglutarate + L-glutamine + H+ + NADPH  (cytosol)
   Genes: unknown gene and (HMPREF9516_RS10185 or HMPREF9516_RS10085)
   MetaNetX MNXR31609

4. glutamate dehydrogenase (NADP), EC 1.4.1.4
   L-glutamate + H2O + NADP+ <=> 2-Oxoglutarate + H+ + NADPH + Ammonium  (cytosol)
   Genes: HMPREF9516_RS14095
   MetaNetX MNXR82980

5. 1-pyrroline-5-carboxylate dehydrogenase, EC 1.5.1.12
   1-Pyrroline-5-carboxylate + 2 H2O + NAD+ => L-glutamate + H+ + NADH  (cytosol)
   MetaNetX MNXR69619

Genes: HMPREF9516_RS11115, HMPREF9516_RS14095, HMPREF9516_RS10185, HMPREF9516_RS10085, HMPREF9516_RS07130